One subsystem of m1GEM (ssbio/Alveolar-Macrophage), a genome-scale metabolic model of Homo sapiens: 55 reactions and 42 genes.

- citrulline + H+ + Pi ⇌ carbamoyl-phosphate + ornithine in the mitochondria. Carbamoyl-phosphate:L-ornithine carbamoyltransferase (EC 2.1.3.3), encoded by OTC. PMID 12788037, 893420.
- AKG + ornithine ⇌ glutamate + L-glutamate 5-semialdehyde in the mitochondria. L-Ornithine:2-oxo-acid aminotransferase (EC 2.6.1.13), encoded by OAT. PMID 11465067, 3816496, 6819292.
- glutamate + 2 H+ + NADH ⇌ H2O + L-glutamate 5-semialdehyde + NAD+ in the mitochondria. L-glutamate gamma-semialdehyde:NAD+ oxidoreductase (EC 1.5.1.12), encoded by ALDH4A1. PMID 1286669, 2211729.
- 1-pyrroline-5-carboxylate + H+ + H2O ⇌ L-glutamate 5-semialdehyde in the mitochondria. MAR03820 (EC 1.5.1.12), encoded by ALDH4A1. PMID 1286669, 2211729, 8621661.
- ATP + glutamate → ADP + glutamyl-5-phosphate in the mitochondria. ATP:L-glutamate 5-phosphotransferase (EC 2.7.2.11), encoded by ALDH18A1. PMID 10736367, 8761662.
- glutamyl-5-phosphate + H+ + NADPH → L-glutamate 5-semialdehyde + NADP+ + Pi in the mitochondria. L-glutamate-5-semialdehyde:NADP+ 5-oxidoreductase (phosphorylating) (EC 1.2.1.41), encoded by ALDH18A1. PMID 10736367, 8761662.
- arginine + H2O → ornithine + urea in the cytosol. L-Arginine amidinohydrolase (EC 3.5.3.1), encoded by ARG1. PMID 12055339, 3583682, 743206, 9144563.
- H+ + ornithine → CO2 + putrescine in the cytosol. L-ornithine carboxy-lyase (putrescine-forming) (EC 4.1.1.17), encoded by ODC1. PMID 10623504, 15670771, 6853503, 8608396.
- putrescine + S-adenosylmethioninamine → 5-methylthioadenosine + H+ + spermidine in the cytosol. S-adenosylmethioninamine:putrescine 3-aminopropyltransferase (EC 2.5.1.16), encoded by SRM. PMID 2730590, 3109311.
- 5-methylthioadenosine + Pi → adenine + methylthioribose-1p in the cytosol. S-methyl-5'-thioadenosine:phosphate S-methyl-5-thio-alpha-D-ribosyl-transferase (EC 2.4.2.28), encoded by MTAP. PMID 1903946, 415762, 5378381, 7732755.
- S-adenosylmethioninamine + spermidine → 5-methylthioadenosine + H+ + spermine in the cytosol. S-adenosylmethioninamine:spermidine 3-aminopropyltransferase (EC 2.5.1.16, 2.5.1.22), encoded by SMS or SRM. PMID 2730590, 3109311.
- CoA + H+ + N1-acetylspermidine ⇌ acetyl-CoA + spermidine in the cytosol. MAR06938 (EC 2.3.1.57), encoded by SAT1. PMID 10978316.
- acetyl-CoA + putrescine → CoA + H+ + N-acetylputrescine in the cytosol. acetyl-CoA:putrescine N-acetyltransferase (EC 2.3.1.57), encoded by SAT1.
- H2O + N-acetylputrescine + O2 → H+ + H2O2 + N4-acetylaminobutanal + NH3 in the cytosol. N-Acetylputrescine:oxygen oxidoreductase(deaminating)(flavin-containing) (EC 1.4.3.4), encoded by AOC1 or MAOB or AOC3 or AOC2 or MAOA.
- H2O + N4-acetylaminobutanal + NAD+ → 4-acetamidobutanoate + 2 H+ + NADH in the cytosol. N4-Acetylaminobutanal:NAD+ oxidoreductase (EC 1.2.1.3), encoded by ALDH3A2 or ALDH2 or ALDH1B1 or ALDH9A1 or ALDH7A1.
- dehydrospermidine + H+ + NADH ⇌ NAD+ + spermidine in the cytosol. spermidine:NAD+ oxidoreductase (EC 2.5.1.46), encoded by DHPS. PMID 9188485.
- H2O + O2 + putrescine → 4-aminobutanal + H+ + H2O2 + NH3 in the cytosol. Putrescine:oxygen oxidoreductase (deaminating) (EC 1.4.3.22), encoded by AOC1 or AOC2.
- CO2 + H2O ⇌ H+ + HCO3- in the mitochondria. carbonate hydro-lyase (carbon-dioxide-forming) (EC 4.2.1.1), encoded by CA5B or CA5A.
- H+ + SAM → CO2 + S-adenosylmethioninamine in the cytosol. S-adenosyl-L-methionine carboxy-lyase [S-adenosyl 3-(methylsulfanyl)propylamine-forming] (EC 4.1.1.50), encoded by AMD1. PMID 1764068.
- arginine + H+ + NADPH + O2 ⇌ H2O + N-(omega)-hydroxyarginine + NADP+ in the cytosol. L-arginine,NADPH:oxygen oxidoreductase (N-(omega)-hydroxyarginine-forming) (EC 1.14.13.39), encoded by NOS2 or NOS1 or NOS3. PMID 11125020, 7515853.
- 2 N-(omega)-hydroxyarginine + NADPH + 2 O2 → 2 citrulline + H+ + 2 H2O + NADP+ + 2 NO in the cytosol. N-(omega)-Hydroxyarginine,NADPH:oxygen oxidoreductase (nitric-oxide-forming) (EC 1.14.13.39), encoded by NOS2 or NOS1 or NOS3.
- H+ + ornithine → CO2 + putrescine in the extracellular. L-ornithine carboxy-lyase (putrescine-forming) (EC 4.1.1.17), encoded by ODC1. PMID 10623504, 15670771, 6853503, 8608396.
- H2O + O2 + putrescine → 4-aminobutanal + H+ + H2O2 + NH3 in the extracellular. Putrescine:oxygen oxidoreductase (deaminating) (EC 1.4.3.10, 1.4.3.6), encoded by AOC1 or AOC3 or AOC2. PMID 12072962, 15795708, 17006978, 6403048.
- agmatine + H2O → putrescine + urea in the mitochondria. Agmatine amidinohydrolase (EC 3.5.3.11), encoded by AGMAT. PMID 11804860, 14648699.
- creatine + H+ + SAH ⇌ guanidinoacetate + SAM in the cytosol. S-Adenosyl-L-methionine:guanidinoacetate N-methyltransferase (EC 2.1.1.2), encoded by GAMT. PMID 11165387, 12969151, 13192118, 15465786, 8547310.
- H2O + O2 + spermine → H+ + H2O2 + NH3 + spermine monoaldehyde in the extracellular. MAR06932 (EC 1.4.3.6, 1.4.3.21, 1.4.3.22), encoded by AOC1 or AOC3 or AOC2. PMID 7040832, 10047787.
- H2O + O2 + spermine monoaldehyde → H+ + H2O2 + NH3 + spermine dialdehyde in the extracellular. MAR06935 (EC 1.4.3.6, 1.4.3.21, 1.4.3.22), encoded by AOC1 or AOC3 or AOC2. PMID 10047787, 7040832.
- H2O + O2 + spermidine → H+ + H2O2 + NH3 + spermidine monoaldehyde 1 in the extracellular. MAR06942 (EC 1.4.3.6, 1.4.3.21, 1.4.3.22), encoded by AOC1 or AOC3 or AOC2. PMID 10047787, 7040832.
- H2O + O2 + spermidine monoaldehyde 1 → H+ + H2O2 + NH3 + spermidine dialdehyde in the extracellular. MAR06948 (EC 1.4.3.6, 1.4.3.21, 1.4.3.22), encoded by AOC1 or AOC3 or AOC2. PMID 7040832, 10047787.
- H2O + O2 + spermidine → H+ + H2O2 + NH3 + spermidine monoaldehyde 2 in the extracellular. MAR06945 (EC 1.4.3.6, 1.4.3.21, 1.4.3.22), encoded by AOC1 or AOC3 or AOC2. PMID 7040832, 10047787.
- H2O + O2 + spermidine monoaldehyde 2 → H+ + H2O2 + NH3 + spermidine dialdehyde in the extracellular. MAR06951 (EC 1.4.3.6, 1.4.3.21, 1.4.3.22), encoded by AOC1 or AOC3 or AOC2. PMID 10047787, 7040832.
- 1,3-diaminopropane + 1-pyrroline ⇌ dehydrospermidine in the cytosol. MAR06966 (EC 2.5.1.46), encoded by DHPS. PMID 9188485.
- arginine + H2O → ornithine + urea in the mitochondria. L-Arginine amidinohydrolase (EC 3.5.3.1), encoded by ARG2.
- ADP + creatine-phosphate + H+ ⇌ ATP + creatine in the mitochondria. MAR08427 (EC 2.7.3.2), encoded by CKM or CKMT2 or CKB or CKMT1B.
- FAD + sarcosine + THF → 5,10-methylene-THF + FADH2 + glycine in the mitochondria. MAR08432 (EC 1.5.8.3), encoded by SARDH.
- arginine + 2 NADPH + 2 O2 → citrulline + 2 H2O + 2 NADP+ + NO in the cytosol. L-Arginine, NADPH:Oxygen Oxidoreductase (Nitric-Oxide-Forming) (EC 1.14.13.39), encoded by NOS2 or NOS1 or NOS3. PMID 11125020, 7515853.
- 1-pyrroline-5-carboxylate + H+ + H2O ⇌ L-glutamate 5-semialdehyde in the cytosol. MAR03819 (EC 1.5.1.12), encoded by ALDH4A1.
- 1-pyrroline-5-carboxylate + 2 H+ + NADPH → NADP+ + proline in the cytosol. L-Proline:NADP+ 5-oxidoreductase (EC 1.5.1.2), encoded by PYCR3. PMID 12514185, 2722838, 3768405, 6250440.
- AKG + O2 + proline → CO2 + succinate + trans-4-hydroxy-L-proline in the cytosol. L-Proline,2-oxoglutarate:oxygen oxidoreductase (4-hydroxylating) (EC 1.14.11.2), encoded by P4HA2 or P4HA1.
- NAD+ + trans-4-hydroxy-L-proline → 2 H+ + L-1-pyrroline-3-hydroxy-5-carboxylate + NADH in the cytosol. trans-4-Hydroxy-L-proline:NAD+ 5-oxidoreductase (EC 1.5.1.2), encoded by PYCR3 or PYCR1. PMID 12514185, 3768405, 6250440, 675382.
- NADP+ + trans-4-hydroxy-L-proline → 2 H+ + L-1-pyrroline-3-hydroxy-5-carboxylate + NADPH in the cytosol. trans-4-Hydroxy-L-proline:NADP+ 5-oxidoreductase (EC 1.5.1.2), encoded by PYCR3 or PYCR1. PMID 12514185, 3768405, 6250440, 675382.
- FAD + proline → 1-pyrroline-5-carboxylate + FADH2 + H+ in the cytosol. L-proline:(acceptor) oxidoreductase (EC 1.5.99.8), encoded by PRODH2.
- 1-pyrroline-5-carboxylate + 2 H+ + NADH → NAD+ + proline in the cytosol. L-Proline:NAD+ 5-oxidoreductase (EC 1.5.1.2), encoded by PYCR3. PMID 12376638, 12514185, 16730026, 3768405, 6250440, 9003320.
- 1-pyrroline-5-carboxylate + 2 H+ + NADH → NAD+ + proline in the mitochondria. L-Proline:NAD+ 5-oxidoreductase (EC 1.5.1.2), encoded by PYCR1.
- AKG + O2 + proline → CO2 + succinate + trans-4-hydroxy-L-proline in the mitochondria. L-Proline,2-oxoglutarate:oxygen oxidoreductase (4-hydroxylating) (EC 1.14.11.2), encoded by P4HA2 or P4HA1.
- NAD+ + trans-4-hydroxy-L-proline → 2 H+ + L-1-pyrroline-3-hydroxy-5-carboxylate + NADH in the mitochondria. trans-4-Hydroxy-L-proline:NAD+ 5-oxidoreductase (EC 1.5.1.2), encoded by PYCR3 or PYCR1. PMID 12514185, 3768405, 6250440, 675382.
- 2 H2O + L-1-pyrroline-3-hydroxy-5-carboxylate + NAD+ → H+ + L-erythro-4-hydroxyglutamate + NADH in the mitochondria. L-1-pyrroline-3-hydroxy-5-carboxylate:NAD+ oxidoreductase (EC 1.5.1.12), encoded by ALDH4A1. PMID 1286669, 15535970, 2211729.
- AKG + L-erythro-4-hydroxyglutamate → 4-hydroxy-2-oxoglutarate + glutamate in the mitochondria. L-erythro-4-hydroxyglutamate:2-oxoglutarate aminotransferase (EC 2.6.1.1, 2.6.1.23), encoded by GOT1 or GOT2.
- 2 H+ + L-erythro-4-hydroxyglutamate + NADH ⇌ H2O + L-4-hydroxyglutamate semialdehyde + NAD+ in the mitochondria. L-erythro-4-Hydroxyglutamate:NAD+ oxidoreductase (EC 1.5.1.12), encoded by ALDH4A1.
- H+ + H2O + L-1-pyrroline-3-hydroxy-5-carboxylate ⇌ L-4-hydroxyglutamate semialdehyde in the mitochondria. MAR08096 (EC 1.5.1.12), encoded by ALDH4A1.
- L-erythro-4-hydroxyglutamate + OAA → 4-hydroxy-2-oxoglutarate + aspartate in the mitochondria. D-aspartate:2-oxoglutarate aminotransferase (EC 2.6.1.21), encoded by GOT2.
- 2 H2O + L-1-pyrroline-3-hydroxy-5-carboxylate + NADP+ → H+ + L-erythro-4-hydroxyglutamate + NADPH in the mitochondria. L-1-pyrroline-3-hydroxy-5-carboxylate:NADP+ oxidoreductase (EC 1.5.1.12), encoded by ALDH4A1. PMID 1286669, 2211729.
- NADP+ + trans-4-hydroxy-L-proline → 2 H+ + L-1-pyrroline-3-hydroxy-5-carboxylate + NADPH in the mitochondria. trans-4-Hydroxy-L-proline:NADP+ 5-oxidoreductase (EC 1.5.1.2), encoded by PYCR3 or PYCR1. PMID 12514185, 3768405, 6250440, 675382.
- FAD + proline → 1-pyrroline-5-carboxylate + FADH2 + H+ in the mitochondria. L-proline:(acceptor) oxidoreductase (EC 1.5.99.8), encoded by PRODH2. PMID 18506409.
- 1-pyrroline-5-carboxylate + 2 H+ + NADPH → NADP+ + proline in the mitochondria. L-Proline:NADP+ 5-oxidoreductase (EC 1.5.1.2), encoded by PYCR1.

Genes: ALDH4A1, OAT, OTC, ARG1, PYCR3, PYCR1, ALDH18A1, CA5B, CA5A, NOS2, NOS1, NOS3, AMD1, SRM, SMS, ODC1, AOC1, AOC3, AOC2, AGMAT, GAMT, P4HA2, P4HA1, GOT1, GOT2, MTAP, SAT1, DHPS, ARG2, CKM, CKMT2, CKB, CKMT1B, SARDH, MAOB, MAOA, ALDH3A2, ALDH2, ALDH1B1, ALDH9A1, ALDH7A1, PRODH2

Subsystem: Arginine and proline metabolism